One subsystem of EMBL GEMs Clostridium stercorarium subsp stercorarium DSM 8532, a genome-scale metabolic model of Clostridium stercorarium subsp stercorarium DSM 8532: 20 reactions and 20 genes.
The model file names no subsystems; reactions are grouped by the subsystem or pathway that their identifiers have in BiGG, VMH, KEGG or MetaCyc, so a group may be only a fragment of its pathway.

- L-Aspartate + GTP + IMP -> N6-(1,2-Dicarboxyethyl)-AMP + GDP + 2 H+ + Phosphate in the cytosol. Adenylosuccinate synthase (EC 6.3.4.4), encoded by WP_015359448.1.
- N6-(1,2-Dicarboxyethyl)-AMP <-> AMP + Fumarate in the cytosol. Adenylsuccinate lyase (EC 4.3.2.2), encoded by WP_015358978.1.
- (S)-2-[5-Amino-1-(5-phospho-D-ribosyl)imidazole-4-carboxamido]succinate <-> 5-Amino-1-(5-Phospho-D-ribosyl)imidazole-4-carboxamide + Fumarate in the cytosol. Adenylosuccinate lyase (EC 4.3.2.2), encoded by WP_015358978.1.
- 10-Formyltetrahydrofolate + 5-Amino-1-(5-Phospho-D-ribosyl)imidazole-4-carboxamide <-> 5-Formamido-1-(5-phospho-D-ribosyl)imidazole-4-carboxamide + 5,6,7,8-Tetrahydrofolate in the cytosol. Phosphoribosylaminoimidazolecarboxamide formyltransferase (EC 2.1.2.3), encoded by WP_015359772.1.
- 10-Formyltetrahydrofolate + N1-(5-Phospho-D-ribosyl)glycinamide <-> N2-Formyl-N1-(5-phospho-D-ribosyl)glycinamide + H+ + 5,6,7,8-Tetrahydrofolate in the cytosol. Phosphoribosylglycinamide formyltransferase (EC 2.1.2.2), encoded by WP_015359773.1.
- ATP + N2-Formyl-N1-(5-phospho-D-ribosyl)glycinamide + L-Glutamine + H2O -> ADP + 2-(Formamido)-N1-(5-phospho-D-ribosyl)acetamidine + L-Glutamate + H+ + Phosphate in the cytosol. Phosphoribosylformylglycinamidine synthase (EC 6.3.5.3), encoded by WP_015358856.1.
- ATP + 2-(Formamido)-N1-(5-phospho-D-ribosyl)acetamidine -> ADP + 5-amino-1-(5-phospho-D-ribosyl)imidazole + 2 H+ + Phosphate in the cytosol. Phosphoribosylaminoimidazole synthase (EC 6.3.3.1), encoded by WP_015485096.1.
- L-Aspartate + Carbamoyl phosphate -> N-Carbamoyl-L-aspartate + H+ + Phosphate in the cytosol. Aspartate carbamoyltransferase (EC 2.1.3.2), encoded by WP_015359751.1.
- (S)-Dihydroorotate + H2O <-> N-Carbamoyl-L-aspartate + H+ in the cytosol. Dihydroorotase (EC 3.5.2.3), encoded by WP_015359750.1 or WP_015360287.1.
- ATP + L-Glutamine + H2O + UTP -> ADP + CTP + L-Glutamate + 2 H+ + Phosphate in the cytosol. CTP synthase (glutamine) (EC 6.3.4.2), encoded by WP_015359439.1.
- (S)-Dihydroorotate + Menaquinone 8 -> Menaquinol 8 + Orotate in the cytosol. Dihydroorotic acid (menaquinone-8), encoded by WP_015358351.1 and WP_015358352.1.
- Orotidine 5'-phosphate + Diphosphate <-> Orotate + 5-Phospho-alpha-D-ribose 1-diphosphate in the cytosol. Orotate phosphoribosyltransferase (EC 2.4.2.10), no gene assigned.
- L-Glutamine + H2O + 5-Phospho-alpha-D-ribose 1-diphosphate -> L-Glutamate + Diphosphate + 5-Phospho-beta-D-ribosylamine in the cytosol. Glutamine phosphoribosyldiphosphate amidotransferase (EC 2.4.2.14), encoded by WP_015484923.1.
- ATP + Glycine + 5-Phospho-beta-D-ribosylamine <-> ADP + N1-(5-Phospho-D-ribosyl)glycinamide + H+ + Phosphate in the cytosol. Phosphoribosylglycinamide synthase (EC 6.3.4.13), encoded by WP_015359771.1.
- (S)-Dihydroorotate + O2 -> Hydrogen peroxide + Orotate in the cytosol. Dihydoorotic acid dehydrogenase  irreversible (EC 1.3.99.11), encoded by WP_015358351.1 and WP_015358352.1.
- H2O + IMP + NAD+ -> H+ + NADH + Xanthosine 5'-phosphate in the cytosol. IMP dehydrogenase (EC 1.1.1.205), encoded by WP_015358830.1 or WP_015360335.1.
- ATP + L-Glutamine + H2O + Xanthosine 5'-phosphate -> AMP + L-Glutamate + GMP + 2 H+ + Diphosphate in the cytosol. GMP synthase (EC 6.3.5.2), encoded by WP_015485001.1.
- DATP + GMP <-> DADP + GDP in the cytosol. Guanylate kinase  GMPdATP (EC 2.7.4.8), encoded by WP_015359675.1.
- H+ + Orotidine 5'-phosphate -> CO2 + UMP in the cytosol. Orotidine-5'-phosphate decarboxylase (EC 4.1.1.23), encoded by WP_015359749.1.
- 5-amino-1-(5-phospho-D-ribosyl)imidazole-4-carboxylate + L-Aspartate + ATP -> (S)-2-[5-Amino-1-(5-phospho-D-ribosyl)imidazole-4-carboxamido]succinate + ADP + H+ + Phosphate in the cytosol. Phosphoribosylaminoimidazolesuccinocarboxamide synthase (EC 6.3.2.6), encoded by WP_015360113.1.

Genes: WP_015358978.1, WP_015359448.1, WP_015359772.1, WP_015359751.1, WP_015359439.1, WP_015358351.1, WP_015358352.1, WP_015359750.1, WP_015360287.1, WP_015359773.1, WP_015359675.1, WP_015484923.1, WP_015485001.1, WP_015358830.1, WP_015360335.1, WP_015359749.1, WP_015359771.1, WP_015485096.1, WP_015360113.1, WP_015358856.1

Subsystem: Purine and Pyrimidine Biosynthesis